Valine, leucine, and isoleucine metabolism in Homo sapiens
Subsystem of blankName (QuantitativeBiology/ai-hackathon-humangem), a genome-scale metabolic model of Homo sapiens. It holds 53 reactions and 68 genes.

1. L-Valine:2-oxoglutarate aminotransferase, EC 2.6.1.42
   AKG + valine => 3-methyl-2-oxobutyrate + glutamate  (cytosol)
   Genes: BCAT1
   Rhea 24813; KEGG R01214; MetaNetX MNXR96230

2. Formation of 2-Hydroxy-Isovalerate, EC 1.1.1.27
   3-methyl-2-oxobutyrate + H+ + NADH <=> NAD+ + 2-Hydroxy-Isovalerate  (cytosol)
   Genes: LDHB or LDHA or LDHC or LDHAL6A or LDHD or LDHAL6B
   Evidence: PMID 1429566
   Note: https://www.springer.com/gp/book/9789400957800

3. L-Leucine:2-oxoglutarate aminotransferase, EC 2.6.1.42
   AKG + isoleucine => 2-oxo-3-methylvalerate + glutamate  (cytosol)
   Genes: BCAT1
   Rhea 18321; KEGG R01090; MetaNetX MNXR96228

4. Formation of 2-Hydroxy-3-Methyl-Valerate, EC 1.1.1.27
   2-oxo-3-methylvalerate + H+ + NADH <=> NAD+ + 2-Hydroxy-3-Methyl-Valerate  (cytosol)
   Genes: LDHB or LDHA or LDHC or LDHAL6A or LDHD or LDHAL6B
   Evidence: PMID 1429566
   Note: https://www.springer.com/gp/book/9789400957800

5. (S)-Methylmalonate semialdehyde:NAD+ oxidoreductase, EC 1.2.1.3
   2-methyl-3-oxopropanoate + H2O + NAD+ => 2 H+ + methylmalonate + NADH  (cytosol)
   Genes: ALDH3A2 or ALDH2 or ALDH1B1 or ALDH9A1 or ALDH7A1
   Evidence: PMID 10947204, 10989432, 1527093, 16683190, 8120000, 8155713, 8634152, 9787093
   Rhea 31043; KEGG R03869; MetaNetX MNXR105358, MNXR95762

6. L-Leucine:2-oxoglutarate aminotransferase, EC 2.6.1.42, 2.6.1.6
   AKG + leucine => 4-methyl-2-oxopentanoate + glutamate  (cytosol)
   Genes: BCAT1
   Rhea 18321; KEGG R01090; MetaNetX MNXR96229

7. MAR06924, EC 1.13.11.-
   4-methyl-2-oxopentanoate + O2 => beta-hydroxy-beta-methylbutyrate + CO2  (cytosol)
   Genes: ALOXE3 or ALOX12B or IDO2
   Evidence: PMID 11027593, 11027593, 11027593, 11027593
   MetaNetX MNXR103504

8. MAR06925, EC 1.1.1.-
   4-methyl-2-oxopentanoate + H+ + NADH <=> alpha-hydroxyisocaproic acid + NAD+  (cytosol)
   Genes: HSD17B14 or HSD3B7 or DHRS2 or HTATIP2 or RDH10 or MDH1B or RDH12 or CBR4 or CTBP1 or RDH13 or BDH2 or HSD11B1L or SDR9C7 or SDR16C5 or HSD11B2 or SDR42E2 or SDR42E1 or WWOX or AKR1C1 or ADH5 or AKR1B10 or HSD17B11 or AKR1C4 or HSD17B8 or AKR1B15 or RDH14
   Evidence: PMID 6434570, 6688766
   MetaNetX MNXR103647

9. MAR06927, EC 6.4.1.4
   2-methylglutaconic acid + CoA + H+ <=> 2-methylglutaconyl-CoA + H2O  (mitochondria)
   Genes: MCCC1 and MCCC2
   Evidence: PMID 7059658
   MetaNetX MNXR103681

10. MAR06926, EC 6.4.1.4
   2-methylglutaconyl-CoA + ADP + H+ + Pi <=> ATP + HCO3- + tiglyl-CoA  (mitochondria)
   Genes: MCCC1 and MCCC2
   Evidence: PMID 7059658
   MetaNetX MNXR103680

11. propanoyl-CoA:carbon-dioxide ligase (ADP-forming), EC 6.4.1.3
   ATP + HCO3- + propanoyl-CoA => ADP + H+ + methylmalonyl-CoA + Pi  (mitochondria)
   Genes: PCCB and PCCA
   Evidence: PMID 2740237, 6765947
   Rhea 23721, 23720; KEGG R01859; MetaNetX MNXR103100

12. Methylmalonyl-CoA epimerase, EC 5.1.99.1
   methylmalonyl-CoA => (R)-methylmalonyl-CoA  (mitochondria)
   Genes: MCEE
   Evidence: PMID 11481338, 2862845, 3071715, 13934211, 11481338
   Rhea 20555, 20553; KEGG R02765; MetaNetX MNXR101657

13. (R)-Methylmalonyl-CoA CoA-carbonylmutase, EC 5.4.99.2
   (R)-methylmalonyl-CoA => succinyl-CoA  (mitochondria)
   Genes: MMUT
   Evidence: PMID 2453061, 6124211, 9285782
   Rhea 22889, 22888; KEGG R00833; MetaNetX MNXR101661

14. (S)-methylmalonyl-CoA carboxy-lyase (propanoyl-CoA-forming), EC 4.1.1.9
   H+ + methylmalonyl-CoA => CO2 + propanoyl-CoA  (mitochondria)
   Genes: MLYCD
   Rhea 21396; KEGG R00923; MetaNetX MNXR101656

15. Propionyladenylate:CoA propionyltransferase, EC 6.2.1.1, 6.2.1.17
   AMP + H+ + propanoyl-CoA <=> CoA + propinol adenylate  (mitochondria)
   Genes: ACSS3 or ACSS2 or ACSS1
   Evidence: PMID 10843999, 1924964, 2009071, 2884217, 7341659
   KEGG R00926; MetaNetX MNXR105315, MNXR106754

16. (S)-Methylmalonyl Coenzyme A Hydrolase, EC 3.1.2.17
   H2O + methylmalonyl-CoA <=> CoA + H+ + methylmalonate  (mitochondria)
   Evidence: PMID 3071714, 6885824
   MetaNetX MNXR105351

17. (S)-Methylmalonyl-CoA hydrolase, EC 3.1.2.17, 1.2.1.18
   CoA + H+ + methylmalonate => (R)-methylmalonyl-CoA + H2O  (mitochondria)
   Genes: ALDH6A1
   Evidence: PMID 3071714, 6885824
   Rhea 17345; KEGG R02764; MetaNetX MNXR105351

18. 3-Methylcrotonoyl-CoA:carbon-dioxide ligase (ADP-forming), EC 6.4.1.4
   3-methylcrotonyl-CoA + ATP + HCO3- => 3-methylglutaconyl-CoA + ADP + H+ + Pi  (mitochondria)
   Genes: MCCC1 and MCCC2
   Evidence: PMID 11401427
   Rhea 13589; KEGG R04138; MetaNetX MNXR101411

19. (S)-3-Hydroxy-3-methylglutaryl-CoA hydro-lyase (trans-3-methylglutaconyl-CoA-forming), EC 4.2.1.18
   3-methylglutaconyl-CoA + H2O <=> HMG-CoA  (mitochondria)
   Genes: AUH
   Evidence: PMID 3071703
   Rhea 21536; KEGG R02085; MetaNetX MNXR101513, MNXR107307

20. Formation of 3-Methyl-Glutaconate
   3-methylglutaconyl-CoA + H2O => CoA + H+ + 3-Methyl-Glutaconate  (mitochondria)
   Evidence: PMID 7603789
   Note: ISBN:9789400957800

21. (2S,3S)-3-Hydroxy-2-methylbutanoyl-CoA hydro-liase, EC 4.2.1.17
   H2O + tiglyl-CoA => (S)-3-hydroxy-2-methylbutyryl-CoA  (mitochondria)
   Genes: ECHS1
   Evidence: PMID 10671535, 12467702
   Rhea 31119; KEGG R04204; MetaNetX MNXR97894

22. (2S,3S)-3-hydroxy-2-methylbutanoyl-CoA:NAD+ oxidoreductase, EC 1.1.1.178, 1.1.1.35
   (S)-3-hydroxy-2-methylbutyryl-CoA + NAD+ <=> 2-methylacetoacetyl-CoA + H+ + NADH  (mitochondria)
   Genes: HSD17B10 or HADH
   Evidence: PMID 10329704, 7639524, 8687463
   Rhea 13281; KEGG R04203; MetaNetX MNXR100550

23. acetyl-CoA:propanoyl-CoA 2-C-acetyltransferase, EC 2.3.1.16
   2-methylacetoacetyl-CoA + CoA => acetyl-CoA + propanoyl-CoA  (mitochondria)
   Genes: HADHA and HADHB and ACAA2
   Evidence: PMID 10064897, 1121274, 15043762, 2575092, 6378901, 7958339
   Rhea 30719; KEGG R00927; MetaNetX MNXR95195

24. Acetylation of Isoleucine
   acetyl-CoA + isoleucine => CoA + H+ + Acetyl Isoleucine (Chemspider Id: 9964364)  (mitochondria)
   Evidence: PMID 24816252

25. Acetylation of Leucine
   acetyl-CoA + leucine => CoA + H+ + N-Acetylleucine  (mitochondria)
   Evidence: PMID 24816252

26. Formation of 2-Methyl-3-Hydroxy-Butyrate
   (S)-3-hydroxy-2-methylbutyryl-CoA + H2O => CoA + H+ + 2-Methyl-3-Hydroxy-Butyrate  (mitochondria)
   Evidence: PMID 10755375, 1861461, 8487503
   Note: ISBN:9789400957800

27. (S)-3-Hydroxyisobutyryl-CoA hydro-lyase, EC 4.2.1.17
   H2O + methacrylyl-CoA => 3-hydroxyisobutyryl-CoA  (mitochondria)
   Genes: ECHS1
   Evidence: PMID 10671535, 12467702
   Rhea 31175; KEGG R04224; MetaNetX MNXR97885

28. 3-Hydroxy-2-methylpropanoyl-CoA hydrolase, EC 3.1.2.4
   3-hydroxyisobutyryl-CoA + H2O => 3-hydroxyisobutyrate + CoA + H+  (mitochondria)
   Genes: HIBCH
   Evidence: PMID 11580916, 8188708, 8824301
   Rhea 20888; KEGG R03352; MetaNetX MNXR108112, MNXR94891

29. 3-Hydroxy-2-methylpropanoate:NAD+ oxidoreductase, EC 1.1.1.31, 1.1.1.35
   3-hydroxyisobutyrate + NAD+ => 2-methyl-3-oxopropanoate + H+ + NADH  (mitochondria)
   Genes: HSD17B10 or HIBADH or HADH
   Evidence: PMID 10329704, 10989433, 16466957, 16794601, 6773478, 8313870, 8687463
   Rhea 17681; KEGG R02047; MetaNetX MNXR100634

30. MAR03761, EC 1.2.1.18
   2-methyl-3-oxopropanoate + CoA + NAD+ => (R)-methylmalonyl-CoA + H+ + NADH  (mitochondria)
   Genes: ALDH6A1
   Evidence: PMID 10989432, 2768248
   KEGG R03381; MetaNetX MNXR101668, MNXR108132

31. 2-Methyl-3-oxopropanoate:NAD+ oxidoreductase (CoA-propanoylating), EC 1.2.1.27
   2-methyl-3-oxopropanoate + CoA + NAD+ => CO2 + NADH + propanoyl-CoA  (mitochondria)
   Genes: ALDH6A1
   Evidence: PMID 10989432, 1527093, 2768248, 8120000
   Rhea 20804; KEGG R00922; MetaNetX MNXR101662

32. L-3-amino-isobutanoate:2-oxoglutarate aminotransferase, EC 2.6.1.22
   2-methyl-3-oxopropanoate + glutamate <=> AKG + L-3-amino-isobutanoate  (mitochondria)
   Genes: ABAT
   Rhea 13993; KEGG R04188; MetaNetX MNXR108721, MNXR94851

33. L-Valine:2-oxoglutarate aminotransferase, EC 2.6.1.42
   AKG + valine => 3-methyl-2-oxobutyrate + glutamate  (mitochondria)
   Genes: BCAT2
   Evidence: PMID 12234469, 12504794, 8938168, 9681479, 974100
   Rhea 24813; KEGG R01214; MetaNetX MNXR96230

34. MAR20174, EC 1.2.4.4
   3-methyl-2-oxobutyrate + H+ + thiamin-PP => CO2 + 2-(2-methyl-1-hydroxypropyl)thiamine diphosphate  (mitochondria)
   Genes: BCKDHA and BCKDHB
   Evidence: PMID 29752936
   KEGG R07599; MetaNetX MNXR145675

35. 3-methyl-2-oxobutanoate:[dihydrolipoyllysine-residue (2-methylpropanoyl)transferase] lipoyllysine 2-oxidoreductase (decarboxylating, acceptor-2-methylpropanoylating), EC 1.2.4.4
   lipoamide + 2-(2-methyl-1-hydroxypropyl)thiamine diphosphate => S-(2-methylpropanoyl)-dihydrolipoamide + thiamin-PP  (mitochondria)
   Genes: BCKDHB and DBT and BCKDHA
   Evidence: PMID 11839747, 12387880, 15576032
   KEGG R07600; MetaNetX MNXR142260, MNXR183199

36. 2-methylpropanoyl-CoA:enzyme N6-(dihydrolipoyl)lysine S-(2-methylpropanoyl)transferase, EC 2.3.1.168
   CoA + S-(2-methylpropanoyl)-dihydrolipoamide <=> dihydrolipoamide + isobutyryl-CoA  (mitochondria)
   Genes: DBT
   Evidence: PMID 9665099, 2699399, 9665099, 2699399
   Rhea 18865; KEGG R02662; MetaNetX MNXR107649, MNXR97451

37. MAR20175, EC 1.2.4.4
   2-oxo-3-methylvalerate + H+ + thiamin-PP => CO2 + 2-(2-methyl-1-hydroxybutyl)thiamine diphosphate  (mitochondria)
   Genes: BCKDHA and BCKDHB
   Evidence: PMID 29752936
   KEGG R07603; MetaNetX MNXR145677

38. (S)-3-Methyl-2-oxopentanoate:[dihydrolipoyllysine-residue (2-methylpropanoyl)transferase] lipoyllysine 2-oxidoreductase (decarboxylating, acceptor-2-methylpropanoylating), EC 1.2.4.4
   lipoamide + 2-(2-methyl-1-hydroxybutyl)thiamine diphosphate => S-(2-methylbutanoyl)-dihydrolipoamide + thiamin-PP  (mitochondria)
   Genes: BCKDHB and DBT and BCKDHA
   Evidence: PMID 11839747, 12387880, 15576032
   KEGG R04225; MetaNetX MNXR108745, MNXR94911

39. (S)-2-methylbutanoyl-CoA:enzyme N6-(dihydrolipoyl)lysine S-(2-methylbutanoyl)transferase, EC 2.3.1.168
   CoA + S-(2-methylbutanoyl)-dihydrolipoamide => 2-methylbutyryl-CoA + dihydrolipoamide  (mitochondria)
   Genes: DBT
   Evidence: PMID 1943690
   KEGG R03174; MetaNetX MNXR108002, MNXR97450

40. MAR20176, EC 1.2.4.4
   4-methyl-2-oxopentanoate + H+ + thiamin-PP => CO2 + 2-(3-methyl-1-hydroxybutyl)thiamine diphosphate  (mitochondria)
   Genes: BCKDHA and BCKDHB
   Evidence: PMID 29752936
   KEGG R07601; MetaNetX MNXR145679

41. 4-methyl-2-oxopentanoate:[dihydrolipoyllysine-residue (2-methylpropanoyl)transferase] lipoyllysine 2-oxidoreductase (decarboxylating, acceptor-2-methylpropanoylating), EC 1.2.4.4
   lipoamide + 2-(3-methyl-1-hydroxybutyl)thiamine diphosphate => S-(3-methylbutanoyl)-dihydrolipoamide + thiamin-PP  (mitochondria)
   Genes: BCKDHB and DBT and BCKDHA
   Evidence: PMID 11839747, 12387880, 15576032
   KEGG R07602; MetaNetX MNXR144603, MNXR183200

42. 3-methylbutanoyl-CoA:enzyme N6-(dihydrolipoyl)lysine S-(3-methylbutanoyl)transferase, EC 2.3.1.168
   CoA + S-(3-methylbutanoyl)-dihydrolipoamide => dihydrolipoamide + isovaleryl-CoA  (mitochondria)
   Genes: DBT
   Evidence: PMID 1943690
   Rhea 25177; KEGG R04097, R01651; MetaNetX MNXR108654, MNXR97452

43. MAR03792, EC 2.6.1.22, 2.6.1.40
   2-methyl-3-oxopropanoate + glutamate <=> AKG + D-3-amino-isobutanoate  (mitochondria)
   Genes: AGXT2 or ABAT
   Evidence: PMID 5773299
   KEGG R02048; MetaNetX MNXR105346

44. L-Leucine:2-oxoglutarate aminotransferase, EC 2.6.1.42
   AKG + isoleucine => 2-oxo-3-methylvalerate + glutamate  (mitochondria)
   Genes: BCAT2
   Evidence: PMID 12234469, 12504794, 8938168, 9681479, 974100
   Rhea 18321; KEGG R01090; MetaNetX MNXR96228, MNXR96229

45. L-Leucine:2-oxoglutarate aminotransferase, EC 2.6.1.42, 2.6.1.6
   AKG + leucine => 4-methyl-2-oxopentanoate + glutamate  (mitochondria)
   Genes: BCAT2
   Evidence: PMID 12234469, 12504794, 8938168, 9681479, 974100
   Rhea 18321; KEGG R01090; MetaNetX MNXR96229

46. (S)-Methylmalonate semialdehyde:NAD+ oxidoreductase, EC 1.2.1.3, 1.2.3.1
   2-methyl-3-oxopropanoate + H2O + NAD+ => 2 H+ + methylmalonate + NADH  (mitochondria)
   Genes: ALDH3A2 or ALDH2 or ALDH1B1 or AOX1 or ALDH9A1 or ALDH7A1
   Evidence: PMID 10947204, 10989432, 1527093, 16683190, 8120000, 8155713, 8634152, 9787093
   Rhea 31043; KEGG R03869; MetaNetX MNXR105358, MNXR95762

47. (S)-Methylmalonate semialdehyde:oxygen oxidoreductase, EC 1.2.3.1
   2-methyl-3-oxopropanoate + H2O + O2 => H+ + H2O2 + methylmalonate  (cytosol)
   Genes: AOX1
   Evidence: PMID 11569919, 16143537
   KEGG R03871; MetaNetX MNXR105359, MNXR108490

48. Methylmalonyl Coenzyme A Decarboxylase, EC 4.1.1.9
   H+ + methylmalonyl-CoA => CO2 + propanoyl-CoA  (cytosol)
   Genes: MLYCD
   Evidence: PMID 12123667, 12955715
   MetaNetX MNXR101656

49. Methylmalonyl Coenzyme A Decarboxylase, Peroxisomal, EC 4.1.1.9
   H+ + methylmalonyl-CoA => CO2 + propanoyl-CoA  (peroxisome)
   Genes: MLYCD
   Evidence: PMID 12123667, 12955715
   MetaNetX MNXR101656

50. Glycine N-Acyltransferase, Phenylacetate, EC 2.3.1.13
   glycine + phenylacetyl-CoA => CoA + H+ + Phenylacetylglycine_phacgly  (cytosol)

51. Formation of 3-Hydroxy-3-Methyl-Glutarate
   H2O + HMG-CoA => CoA + H+ + 3-Hydroxy-3-Methyl-Glutarate  (cytosol)
   Evidence: PMID 11755680, 20470824
   Note: https://www.springer.com/gp/book/9789400957800

52. Formation of 3-Methyl-Glutarate
   H+ + NADPH + 3-Methyl-Glutaconate => NADP+ + 3-Methyl-Glutarate  (cytosol)
   Evidence: PMID 20882351, 21050883
   Note: ISBN:9789400957800

53. Formation of 3-Hydroxy-Isovalerate
   H2O + 3-Hydroxyisovaleryl Coenzyme A => CoA + H+ + 3-Hydroxyisovaleric Acid  (mitochondria)
   Evidence: PMID 4684367, 7116632
   Note: ISBN:9783642157196;https://www.springer.com/gp/book/9789400957800

Genes: HADHA, HADHB, ACAA2, PCCB, PCCA, MCEE, MMUT, BCAT1, BCAT2, HSD17B10, HIBADH, HADH, ALDH6A1, ALDH3A2, ALDH2, ALDH1B1, ALDH9A1, ALDH7A1, DBT, BCKDHB, BCKDHA, ALOXE3, ALOX12B, IDO2, HSD17B14, HSD3B7, DHRS2, HTATIP2, RDH10, MDH1B, RDH12, CBR4, CTBP1, RDH13, BDH2, HSD11B1L, SDR9C7, SDR16C5, HSD11B2, SDR42E2, SDR42E1, WWOX, AKR1C1, ADH5, AKR1B10, HSD17B11, AKR1C4, HSD17B8, AKR1B15, RDH14, MCCC1, MCCC2, ABAT, MLYCD, ECHS1, HIBCH, AOX1, AUH, AGXT2, ACSS3, ACSS2, ACSS1, LDHB, LDHA, LDHC, LDHAL6A, LDHD, LDHAL6B